Lactobacillus acidophilus strain WG-LB-IV (Tjmoutinho/Lactobacillus): Geraniol degradation
Organism: Lactobacillus acidophilus
3 reactions and 1 gene.
The model file names no subsystems; reactions are grouped by the subsystem or pathway that their identifiers have in BiGG, VMH, KEGG or MetaCyc, so a group may be only a fragment of its pathway.

1. rxn07875, EC 1.2.1.-, 1.2.1.86
   H2O + NAD + Geranial <-> NADH + 2 H+ + Geranic acid  (cytosol)
   Genes: 1579__SBML_DOT&SBML_DOT__peg_._473

2. rxn07876, EC 1.2.1.-
   H2O + NAD + (R)-(+)-Citronellal <-> NADH + 2 H+ + Citronellate  (cytosol)
   Genes: 1579__SBML_DOT&SBML_DOT__peg_._473

3. rxn07885, EC 1.2.1.-
   H2O + NAD + (S)-(-)-Citronellal <-> NADH + 2 H+ + Citronellate  (cytosol)
   Genes: 1579__SBML_DOT&SBML_DOT__peg_._473